One subsystem of AGORA2 Escherichia coli P0305260 3, a genome-scale metabolic model of Escherichia coli P0305260 3, version 2.01: 9 reactions and 8 genes.

1. Ferrochelatase, Cytosol
   Fe2+ + Protoporphyrin => 2 H+ + Protoheme  (cytosol)
   Genes: ECP03052603_RS02805

2. Heme O synthase, EC 2.5.1.-
   Farnesyl diphosphate + H2O + Protoheme => Heme O + Diphosphate  (cytosol)
   Genes: ECP03052603_RS02565

3. glutamate-1-semialdehyde aminotransferase, EC 5.4.3.8
   L-Glutamate 1-semialdehyde <=> 5-Amino-4-oxopentanoate  (cytosol)
   Genes: ECP03052603_RS00720

4. Porphobilinogen Synthase, EC 4.2.1.24
   2 5-Amino-4-oxopentanoate => 2 H2O + H+ + Porphobilinogen  (cytosol)
   Genes: ECP03052603_RS02240

5. Hydroxymethylbilane Synthase, EC 2.5.1.61, 4.3.1.8
   H2O + 4 Porphobilinogen => Hydroxymethylbilane + 4 Ammonium  (cytosol)
   Genes: ECP03052603_RS20650

6. Uroporphyrinogen-Iii Synthase, EC 4.2.1.75
   Hydroxymethylbilane => H2O + Uroporphyrinogen III  (cytosol)
   Genes: ECP03052603_RS20645

7. Uroporphyrinogen Decarboxylase (Uroporphyrinogen Iii), EC 4.1.1.37
   4 H+ + Uroporphyrinogen III => 4 CO2 + Coproporphyrinogen III  (cytosol)
   Genes: ECP03052603_RS21595

8. Coproporphyrinogen Oxidase (O2 Required), EC 1.3.3.3
   Coproporphyrinogen III + 2 H+ + O2 => 2 CO2 + 2 H2O + Protoporphyrinogen IX  (cytosol)
   Genes: ECP03052603_RS13445

9. uroporphyrinogen decarboxylase (uroporphyrinogen I), EC 4.1.1.37
   UroporphyrinogenI + 4 H+ => 4 CO2 + Coproporphyrinogen I  (cytosol)
   Genes: ECP03052603_RS21595

Genes: ECP03052603_RS13445, ECP03052603_RS02805, ECP03052603_RS00720, ECP03052603_RS02565, ECP03052603_RS20650, ECP03052603_RS02240, ECP03052603_RS20645, ECP03052603_RS21595

Subsystem: Heme synthesis